One subsystem of blankName (saracardoso/Metabolic_Models), a genome-scale metabolic model of Homo sapiens: 572 reactions and 55 genes (part 2 of 4).

reaction | equation | compartment | EC | gene rule | PMID
efflux of 4-hydroxy-atorvastatin-lactone into bile | ATP [cytosol] + H2O [cytosol] + 4-hydroxy-atorvastatin-lactone / para-hydroxy-atorvastatin lactone [cytosol] => ADP [cytosol] + H+ [cytosol] + Pi [cytosol] + 4-hydroxy-atorvastatin-lactone / para-hydroxy-atorvastatin lactone [extracellular] | several | - | ABCC2 or ABCB1 | 17470524, 16258024 Closed in the default model.
efflux of 4-hydroxy-atorvastatin-lactone into portal blood | 4-hydroxy-atorvastatin-lactone / para-hydroxy-atorvastatin lactone [cytosol] => 4-hydroxy-atorvastatin-lactone / para-hydroxy-atorvastatin lactone [extracellular] | several | - | - | 14531725, 9804052, 12036392, 18720283 Closed in the default model.
4HATVLACitr | 4-hydroxy-atorvastatin-lactone / para-hydroxy-atorvastatin lactone [endoplasmic reticulum] <=> 4-hydroxy-atorvastatin-lactone / para-hydroxy-atorvastatin lactone [cytosol] | several | - | - | -
4HATVACIDitr | 4-hydroxy-atorvastatin-acid / para-hydroxy-atorvastatin acid [endoplasmic reticulum] <=> 4-hydroxy-atorvastatin-acid / para-hydroxy-atorvastatin acid [cytosol] | several | - | - | -
3-alpha-5-beta-dihydroxy pravastatin exit into portal blood | 3'-alpha,5'beta-dihydroxy-pravastatin / 3'-alpha5'beta6'beta-trihydroxy pravastatin [cytosol] => 3'-alpha,5'beta-dihydroxy-pravastatin / 3'-alpha5'beta6'beta-trihydroxy pravastatin [extracellular] | several | - | - | 11192473 Closed in the default model.
35DHPVSitr | 3'-alpha,5'beta-dihydroxy-pravastatin / 3'-alpha5'beta6'beta-trihydroxy pravastatin [endoplasmic reticulum] <=> 3'-alpha,5'beta-dihydroxy-pravastatin / 3'-alpha5'beta6'beta-trihydroxy pravastatin [cytosol] | several | - | - | -
conversion of 2-hydroxy-atorvastatin-acid to its lactone form in hepatocytes | ATP + 2-hydroxy-atorvastatin-acid / ortho-hydroxy-atorvastatin acid => AMP + PPi + 2-hydroxy-atorvastatin-lactone / ortho-hydroxy-atorvastatin lactone | cytosol | - | - | 11038166, 14531725, 11950779 Closed in the default model.
conversion of 2-hydroxy-atorvastatin-lactone to its acid form in hepatocytes | H2O + 2-hydroxy-atorvastatin-lactone / ortho-hydroxy-atorvastatin lactone => H+ + 2-hydroxy-atorvastatin-acid / ortho-hydroxy-atorvastatin acid | cytosol | 3.1.1.2 | PON3 | 11038166, 14531725, 11950779 Closed in the default model.
efflux of 2-hydroxy-atorvastatin-acid into bile | ATP [cytosol] + H2O [cytosol] + 2-hydroxy-atorvastatin-acid / ortho-hydroxy-atorvastatin acid [cytosol] => ADP [cytosol] + H+ [cytosol] + Pi [cytosol] + 2-hydroxy-atorvastatin-acid / ortho-hydroxy-atorvastatin acid [extracellular] | several | - | ABCC2 or ABCB1 | 17470524, 16258024 Closed in the default model.
efflux of 2-hydroxy-atorvastatin-acid into portal blood | 2-hydroxy-atorvastatin-acid / ortho-hydroxy-atorvastatin acid [cytosol] => 2-hydroxy-atorvastatin-acid / ortho-hydroxy-atorvastatin acid [extracellular] | several | - | - | 14531725, 9804052, 12036392, 18720283 Closed in the default model.
2HATVACIDitr | 2-hydroxy-atorvastatin-acid / ortho-hydroxy-atorvastatin acid [endoplasmic reticulum] <=> 2-hydroxy-atorvastatin-acid / ortho-hydroxy-atorvastatin acid [cytosol] | several | - | - | -
efflux of 2-hydroxy-atorvastatin-lactone into bile | ATP [cytosol] + H2O [cytosol] + 2-hydroxy-atorvastatin-lactone / ortho-hydroxy-atorvastatin lactone [cytosol] => ADP [cytosol] + H+ [cytosol] + Pi [cytosol] + 2-hydroxy-atorvastatin-lactone / ortho-hydroxy-atorvastatin lactone [extracellular] | several | - | ABCC2 or ABCB1 | 17470524, 16258024 Closed in the default model.
uptake of 2-hydroxy-atorvastatin-lactone into hepatocytes | HCO3- [cytosol] + 2-hydroxy-atorvastatin-lactone / ortho-hydroxy-atorvastatin lactone [extracellular] => HCO3- [extracellular] + 2-hydroxy-atorvastatin-lactone / ortho-hydroxy-atorvastatin lactone [cytosol] | several | - | SLCO1B1 or SLCO2B1 | - Closed in the default model.
efflux of 2-hydroxy-atorvastatin-lactone into portal blood | 2-hydroxy-atorvastatin-lactone / ortho-hydroxy-atorvastatin lactone [cytosol] => 2-hydroxy-atorvastatin-lactone / ortho-hydroxy-atorvastatin lactone [extracellular] | several | - | - | 14531725, 9804052, 12036392, 18720283 Closed in the default model.
exit of rosuvastatin into hepatic vein | rosuvastatin [cytosol] => rosuvastatin [extracellular] | several | - | - | 11256847, 14693307 Closed in the default model.
RSVitr | rosuvastatin [cytosol] => rosuvastatin [endoplasmic reticulum] | several | - | - | - Closed in the default model.
demethylation of rosuvastatin in hepatocytes | H+ + NADPH + O2 + 2 SAH + rosuvastatin => H2O2 + NADP+ + 2 SAM + N-desmethyl-rosuvastatin | endoplasmic reticulum | 1.14.13.- | CYP2C9 or CYP2C19 | 14693307, 11256847, 22108655 Closed in the default model.
glucuronidation of rosuvastatin in hepatocytes | 2 UDP-glucuronate + rosuvastatin => 2 UDP + rosuvastatin-glucuronide | endoplasmic reticulum | - | - | 14693307, 11256847, 22108655 Closed in the default model.
spontaneous conversion to rosuvastatin-5S-lactone in hepatocytes | rosuvastatin-glucuronide => 2 glucuronate + rosuvastatin-5S-lactone | endoplasmic reticulum | - | - | 14693307, 11256847, 22108655, 11950779, 15801541 Closed in the default model.
beta-glucuronidase of rosuvastatin-glucuronide in hepatocytes | 2 H2O + rosuvastatin-glucuronide => 2 glucuronate + 2 H+ + rosuvastatin | endoplasmic reticulum | - | - | 14693307, 11256847, 22108655, 11950779, 15801541 Closed in the default model.
efflux of thiomethyl-sulphoxide-acetaminophen-glucuronide into hepatic vein | ATP [cytosol] + H2O [cytosol] + thiomethyl-sulphoxide-acetaminophen-glucuronide [cytosol] => ADP [cytosol] + H+ [cytosol] + Pi [cytosol] + thiomethyl-sulphoxide-acetaminophen-glucuronide [extracellular] | several | - | - | 1026559, 11215692 Closed in the default model.
3HPVSCOAitm | 3'-S-hydroxy-pravastatin-CoA [mitochondria] <=> 3'-S-hydroxy-pravastatin-CoA [cytosol] | several | - | - | -
3HPVSCOAitx | 3'-S-hydroxy-pravastatin-CoA [cytosol] <=> 3'-S-hydroxy-pravastatin-CoA [peroxisome] | several | - | - | -
beta oxidation of 3-S-hydroxy-pravastatin-CoA to tetranor-CoA in hepatocytes, peroxisomes | 2 CoA + 2 H2O + 2 NAD+ + O2 + 3'-S-hydroxy-pravastatin-CoA => 2 acetyl-CoA + 2 H+ + 2 H2O2 + 2 NADH + 3'-S-hydroxy-pravastatin-tetranor-CoA | peroxisome | 1.3.3.6, 4.2.1.17, 1.1.1.35, 2.3.1.16 | ACAA1 or EHHADH or HSD17B4 or ACOX1 | 1680649
3ISPVSitr | 3-alpha-iso-pravastatin [endoplasmic reticulum] <=> 3-alpha-iso-pravastatin [cytosol] | several | - | - | -
efflux of 3-alpha-iso-pravastatin into bile | ATP [cytosol] + H2O [cytosol] + 3-alpha-iso-pravastatin [cytosol] => ADP [cytosol] + H+ [cytosol] + Pi [cytosol] + 3-alpha-iso-pravastatin [extracellular] | several | - | ABCC2 or ABCB11 or ABCG2 | 16714062, 17177112 Closed in the default model.
3-alpha-iso-pravastatin exit into portal blood | 3-alpha-iso-pravastatin [cytosol] <=> 3-alpha-iso-pravastatin [extracellular] | several | - | - | 11192473
uptake of 3-alpha-iso-pravastatin by hepatocytes | HCO3- [cytosol] + 3-alpha-iso-pravastatin [extracellular] => HCO3- [extracellular] + 3-alpha-iso-pravastatin [cytosol] | several | - | SLCO1B1 or SLCO2B1 | 17177112 Closed in the default model.
3OHACMPitr | 3-hydroxy-acetaminophen [cytosol] => 3-hydroxy-acetaminophen [endoplasmic reticulum] | several | - | - | - Closed in the default model.
5OHFVSGLUitr | 5-hydroxy-fluvastatin-glucuronide [cytosol] => 5-hydroxy-fluvastatin-glucuronide [endoplasmic reticulum] | several | - | - | - Closed in the default model.
6CSMVitr | 6'-beta-carboxy-simvastatin-lactone form [cytosol] => 6'-beta-carboxy-simvastatin-lactone form [endoplasmic reticulum] | several | - | - | - Closed in the default model.
6HMSMVitr | 6'-beta-hydroxy-methyl-simvastatin-lactone form [cytosol] => 6'-beta-hydroxy-methyl-simvastatin-lactone form [endoplasmic reticulum] | several | - | - | - Closed in the default model.
6OHFVSitr | 6-hydroxy-fluvastatin [cytosol] => 6-hydroxy-fluvastatin [endoplasmic reticulum] | several | - | - | - Closed in the default model.
6OHFVSGLUitr | 6-hydroxy-fluvastatin-glucuronide [cytosol] => 6-hydroxy-fluvastatin-glucuronide [endoplasmic reticulum] | several | - | - | - Closed in the default model.
AM1ACCSitr | AM1Ac (cyclosporine) [cytosol] => AM1Ac (cyclosporine) [endoplasmic reticulum] | several | - | - | - Closed in the default model.
AM1CGLCitr | AM1c-glucuronide (cyclosporine) [cytosol] => AM1c-glucuronide (cyclosporine) [endoplasmic reticulum] | several | - | - | - Closed in the default model.
CARIBUPGLU_Sitr | S-carboxy ibuprofen glucuronide [cytosol] => S-carboxy ibuprofen glucuronide [endoplasmic reticulum] | several | - | - | - Closed in the default model.
CRVSM31itr | cerivastatin-M31 [cytosol] => cerivastatin-M31 [endoplasmic reticulum] | several | - | - | - Closed in the default model.
DEOXFVSitx | deoxy-fluvastatin-dinor [cytosol] <=> deoxy-fluvastatin-dinor [peroxisome] | several | - | - | -
DESFVSitr | N-desisopropyl-fluvastatin [cytosol] => N-desisopropyl-fluvastatin [endoplasmic reticulum] | several | - | - | - Closed in the default model.
EPOXTACitr | 31-O-Desmethyl,19-Hydroxy,37, 39-Epoxy-tacrolimus [cytosol] => 31-O-Desmethyl,19-Hydroxy,37, 39-Epoxy-tacrolimus [endoplasmic reticulum] | several | - | - | - Closed in the default model.
FVSTETitr | des-isopropyl-dihydro-fluvastatin-tetranor [cytosol] => des-isopropyl-dihydro-fluvastatin-tetranor [endoplasmic reticulum] | several | - | - | - Closed in the default model.
glucuronidation of des-isopropyl-dihydro-fluvastatin-tetranor | UDP-glucuronate + des-isopropyl-dihydro-fluvastatin-tetranor => H+ + UDP + des-isopropyl-dihydro-fluvastatin-tetranor-glucuronide | endoplasmic reticulum | - | - | 8104114 Closed in the default model.
FVSTETGLUitr | des-isopropyl-dihydro-fluvastatin-tetranor-glucuronide [cytosol] => des-isopropyl-dihydro-fluvastatin-tetranor-glucuronide [endoplasmic reticulum] | several | - | - | - Closed in the default model.
GLC3MEACPitr | glucuronide-conjugate of 3-methoxy-acetaminophen [cytosol] => glucuronide-conjugate of 3-methoxy-acetaminophen [endoplasmic reticulum] | several | - | - | - Closed in the default model.
GTACMPitr | glucuronide-thiomethyl-acetaminophen conjugate [cytosol] => glucuronide-thiomethyl-acetaminophen conjugate [endoplasmic reticulum] | several | - | - | - Closed in the default model.
LSTN1GLUCitr | Losartan-N1-glucuronide [cytosol] => Losartan-N1-glucuronide [endoplasmic reticulum] | several | - | - | - Closed in the default model.
LSTNM1itr | Losartan-M1 [cytosol] => Losartan-M1 [endoplasmic reticulum] | several | - | - | - Closed in the default model.
LSTNM2itr | Losartan-M2 [cytosol] => Losartan-M2 [endoplasmic reticulum] | several | - | - | - Closed in the default model.
LSTNM4itr | Losartan-M4 (glucuronide derivative) [cytosol] => Losartan-M4 (glucuronide derivative) [endoplasmic reticulum] | several | - | - | - Closed in the default model.
LSTNM5itr | Losartan-M5 [cytosol] => Losartan-M5 [endoplasmic reticulum] | several | - | - | - Closed in the default model.
NDERSVitr | N-desmethyl-rosuvastatin [cytosol] => N-desmethyl-rosuvastatin [endoplasmic reticulum] | several | - | - | - Closed in the default model.
PTVSTM3itr | pitavastatin-M3 [cytosol] <=> pitavastatin-M3 [endoplasmic reticulum] | several | - | - | -
RSVLACitr | rosuvastatin-5S-lactone [cytosol] => rosuvastatin-5S-lactone [endoplasmic reticulum] | several | - | - | - Closed in the default model.
TMDM3itr | Torasemide-M3 [cytosol] => Torasemide-M3 [endoplasmic reticulum] | several | - | - | - Closed in the default model.
TMDM5itr | Torasemide-M5 [cytosol] => Torasemide-M5 [endoplasmic reticulum] | several | - | - | - Closed in the default model.
TSACMGLUCitr | thiomethyl-sulphoxide-acetaminophen-glucuronide [cytosol] => thiomethyl-sulphoxide-acetaminophen-glucuronide [endoplasmic reticulum] | several | - | - | - Closed in the default model.
H2O2itr | H2O2 [endoplasmic reticulum] => H2O2 [cytosol] | several | - | - | - Closed in the default model.
UDPRIBc | H2O + NAD+ + UDP-glucuronate => CO2 + NADH + udp-ribose | cytosol | - | - | - Closed in the default model.
PAPSitr | PAPS [endoplasmic reticulum] => PAPS [cytosol] | several | - | - | - Closed in the default model.
sulphation of acetaminophen in hepatocytes | PAPS + acetaminophen/paracetamol => H+ + PAP + sulphate-conjugate-acetaminophen | cytosol | 2.8.2.1 | SULT1A1 | 2088871, 11535246, 9194521, 11215692
efflux of acetaminophen-sulphate into hepatic vein | ATP [cytosol] + H2O [cytosol] + sulphate-conjugate-acetaminophen [cytosol] => ADP [cytosol] + H+ [cytosol] + Pi [cytosol] + sulphate-conjugate-acetaminophen [extracellular] | several | - | ABCC3 or ABCC4 | 17640958
conjugation of cyclosporine with sulphate for excretion in hepatocytes | PAPS + cyclosporine => H+ + PAP + cyclosporine-sulphate | cytosol | - | - | 8361996 Closed in the default model.
efflux of cyclosporine-sulphate into bile | ATP [cytosol] + H2O [cytosol] + cyclosporine-sulphate [cytosol] => ADP [cytosol] + H+ [cytosol] + Pi [cytosol] + cyclosporine-sulphate [extracellular] | several | - | - | 8361996, 8595701, 3276417, 1788988 Closed in the default model.
efflux of cyclosporine-sulphate into hepatic vein | cyclosporine-sulphate [cytosol] => cyclosporine-sulphate [extracellular] | several | - | - | 8361996, 8595701, 3276417, 1788988 Closed in the default model.
sulphation of thiomethyl-acetaminophen conjugate in hepatocytes | PAPS + thiomethyl-conjugate-acetaminophen => H+ + PAP + sulphate-conjugate of thiomethyl-acetaminophen | cytosol | - | - | 1026559 Closed in the default model.
efflux of sulphate-thiomethyl-acetaminophen conjugate into hepatic vein | ATP [cytosol] + H2O [cytosol] + sulphate-conjugate of thiomethyl-acetaminophen [cytosol] => ADP [cytosol] + H+ [cytosol] + Pi [cytosol] + sulphate-conjugate of thiomethyl-acetaminophen [extracellular] | several | - | - | 1026559, 11215692 Closed in the default model.
sulphation of thiomethyl-sulphoxide-conjugate of acetaminophen in hepatocytes | PAPS + thiomethyl-sulphoxide-conjugate-acetaminophen => H+ + PAP + thiomethyl-sulphoxide-acetaminophen-sulphate | cytosol | - | - | 1026559 Closed in the default model.
efflux of thiomethyl-sulphoxide-acetaminophen-sulphate into hepatic vein | ATP [cytosol] + H2O [cytosol] + thiomethyl-sulphoxide-acetaminophen-sulphate [cytosol] => ADP [cytosol] + H+ [cytosol] + Pi [cytosol] + thiomethyl-sulphoxide-acetaminophen-sulphate [extracellular] | several | - | - | 1026559, 11215692 Closed in the default model.
oxidation of tacrolimus in hepatocytes | H+ + NADPH + O2 + Tacrolimus => H2O + NADP+ + 12-HT or M-VI, 12-hydroxy tacrolimus | endoplasmic reticulum | 1.14.13.-, 1.14.14.1 | CYP3A5 or CYP3A4 | 16501005, 12190331, 7536652, 1382896, 17965516
12HTACRitr | 12-HT or M-VI, 12-hydroxy tacrolimus [endoplasmic reticulum] <=> 12-HT or M-VI, 12-hydroxy tacrolimus [cytosol] | several | - | - | -
efflux of 12-hydroxy tacrolimus into intestinal lumen by ABC transporter | ATP [cytosol] + H2O [cytosol] + 12-HT or M-VI, 12-hydroxy tacrolimus [cytosol] => ADP [cytosol] + H+ [cytosol] + Pi [cytosol] + 12-HT or M-VI, 12-hydroxy tacrolimus [extracellular] | several | - | - | 12190331 Closed in the default model.
exit of 12-hydroxy tacrolimus into portal blood | 12-HT or M-VI, 12-hydroxy tacrolimus [cytosol] <=> 12-HT or M-VI, 12-hydroxy tacrolimus [extracellular] | several | - | - | 12676880, 8732283, 12676880
demethylation of 13-O-desmethyl-tacrolimus to 13,31-O-Didesmethyl-tacrolimus in hepatocytes | H+ + SAH + 13-O-desmethyl tacrolimus, 13-DMT or M-I => SAM + 13,31-O-Didesmethyl-tacrolimus | endoplasmic reticulum | - | - | 12190331, 7536652, 17965516 Closed in the default model.
13HTACRitr | 13,31-O-Didesmethyl-tacrolimus [endoplasmic reticulum] => 13,31-O-Didesmethyl-tacrolimus [cytosol] | several | - | - | - Closed in the default model.
efflux of 13,31-O-Didesmethyl-tacrolimus into bile | ATP [cytosol] + H2O [cytosol] + 13,31-O-Didesmethyl-tacrolimus [cytosol] => ADP [cytosol] + H+ [cytosol] + Pi [cytosol] + 13,31-O-Didesmethyl-tacrolimus [extracellular] | several | - | - | 10348790, 17965516, 12190331, 7534100 Closed in the default model.
exit of 13,31-O-Didesmethyl-tacrolimus into hepatic vein | 13,31-O-Didesmethyl-tacrolimus [cytosol] => 13,31-O-Didesmethyl-tacrolimus [extracellular] | several | - | - | 10348790, 17965516, 12190331, 7534100 Closed in the default model.
demethylation of 31-O-desmethyl-tacrolimus to 13,31-O-Didesmethyl-tacrolimus in hepatocytes | H+ + SAH + 31-DMT or M-II, 31-O-desmethyl tacrolimus => SAM + 13,31-O-Didesmethyl-tacrolimus | endoplasmic reticulum | - | - | 12190331, 7536652, 17965516 Closed in the default model.
demthylation of tacrolimus to 13-O-desmethyl tacrolimus in hepatocytes | H+ + SAH + Tacrolimus => SAM + 13-O-desmethyl tacrolimus, 13-DMT or M-I | endoplasmic reticulum | - | - | 16501005, 12190331, 7536652, 1382896 Closed in the default model.
demthylation of 13-O-desmethyl tacrolimus to 13,15-O-didesmethyl tacrolimus in hepatocytes | H+ + SAH + 13-O-desmethyl tacrolimus, 13-DMT or M-I => SAM + 13,15-O-didesmethyl tacrolimus | endoplasmic reticulum | - | - | 16501005, 12190331, 7536652, 1382896 Closed in the default model.
1513TACRitr | 13,15-O-didesmethyl tacrolimus [endoplasmic reticulum] => 13,15-O-didesmethyl tacrolimus [cytosol] | several | - | - | - Closed in the default model.
efflux of 13,15-O-didesmethyl tacrolimus into intestinal lumen by ABC transporter | ATP [cytosol] + H2O [cytosol] + 13,15-O-didesmethyl tacrolimus [cytosol] => ADP [cytosol] + H+ [cytosol] + Pi [cytosol] + 13,15-O-didesmethyl tacrolimus [extracellular] | several | - | - | 12190331 Closed in the default model.
exit of 13,15-O-didesmethyl tacrolimus into portal blood | 13,15-O-didesmethyl tacrolimus [cytosol] => 13,15-O-didesmethyl tacrolimus [extracellular] | several | - | - | 12676880, 8732283, 12676880 Closed in the default model.
13DMTitr | 13-O-desmethyl tacrolimus, 13-DMT or M-I [endoplasmic reticulum] => 13-O-desmethyl tacrolimus, 13-DMT or M-I [cytosol] | several | - | - | - Closed in the default model.
efflux of 13-O-desmethyl tacrolimus into intestinal lumen by ABC transporter | ATP [cytosol] + H2O [cytosol] + 13-O-desmethyl tacrolimus, 13-DMT or M-I [cytosol] => ADP [cytosol] + H+ [cytosol] + Pi [cytosol] + 13-O-desmethyl tacrolimus, 13-DMT or M-I [extracellular] | several | - | - | 12190331 Closed in the default model.
exit of 13-O-desmethyl tacrolimus into portal blood | 13-O-desmethyl tacrolimus, 13-DMT or M-I [cytosol] => 13-O-desmethyl tacrolimus, 13-DMT or M-I [extracellular] | several | - | - | 12676880, 8732283, 12676880 Closed in the default model.
oxidation of 4-OH-midazolam to 1,4-Dihydroxy-midazolam in hepatocytes | H+ + NADPH + O2 + 4-OH-midazolam => H2O + NADP+ + 1,4-Dihydroxy-midazolam | endoplasmic reticulum | 1.14.13.-, 1.14.14.1 | CYP3A5 or CYP3A4 | 8689807, 3196361, 8185679, 18256203, 17635335
14HMDZitr | 1,4-Dihydroxy-midazolam [endoplasmic reticulum] <=> 1,4-Dihydroxy-midazolam [cytosol] | several | - | - | -
efflux of 1,4-Dihydroxy-midazolam into hepatic vein | 1,4-Dihydroxy-midazolam [cytosol] <=> 1,4-Dihydroxy-midazolam [extracellular] | several | - | - | 18256203, 7199324
oxidation of 1-OH-midazolam to 1,4-Dihydroxy-midazolam in hepatocytes | H+ + NADPH + O2 + 1'-OH-midazolam => H2O + NADP+ + 1,4-Dihydroxy-midazolam | endoplasmic reticulum | 1.14.13.-, 1.14.14.1 | CYP3A5 or CYP3A4 | 8689807, 3196361, 8185679, 18256203, 17635335
demthylation of 15-O-desmethyl tacrolimus to 13,15-O-didesmethyl tacrolimus in hepatocytes | H+ + SAH + 15-DMT or M-III, 15-O-desmethyl tacrolimus => SAM + 13,15-O-didesmethyl tacrolimus | endoplasmic reticulum | - | - | 12190331, 7536652, 17965516 Closed in the default model.
demethylation of 15-O-desmethyl tacrolimus to 15, 31-O-Didesmethyl-tacrolimus in hepatocytes | H+ + SAH + 15-DMT or M-III, 15-O-desmethyl tacrolimus => SAM + 15,31-O-Didesmethyl-tacrolimus | endoplasmic reticulum | - | - | 12190331, 7536652, 17965516 Closed in the default model.
1531TACRitr | 15,31-O-Didesmethyl-tacrolimus [endoplasmic reticulum] => 15,31-O-Didesmethyl-tacrolimus [cytosol] | several | - | - | - Closed in the default model.
efflux of 15, 31-O-Didesmethyl-tacrolimus into bile | ATP [cytosol] + H2O [cytosol] + 15,31-O-Didesmethyl-tacrolimus [cytosol] => ADP [cytosol] + H+ [cytosol] + Pi [cytosol] + 15,31-O-Didesmethyl-tacrolimus [extracellular] | several | - | - | 10348790, 17965516, 12190331, 7534100 Closed in the default model.
exit of 15, 31-O-Didesmethyl-tacrolimus into hepatic vein | 15,31-O-Didesmethyl-tacrolimus [cytosol] => 15,31-O-Didesmethyl-tacrolimus [extracellular] | several | - | - | 10348790, 17965516, 12190331, 7534100 Closed in the default model.
demethylation of 31-O-desmethyl tacrolimus to 15, 31-O-Didesmethyl-tacrolimus in hepatocytes | H+ + SAH + 31-DMT or M-II, 31-O-desmethyl tacrolimus => SAM + 15,31-O-Didesmethyl-tacrolimus | endoplasmic reticulum | - | - | 12190331, 7536652, 17965516 Closed in the default model.
demethylation of tacrolimus to 15-O-desmethyl tacrolimus in hepatocytes | H+ + SAH + Tacrolimus => SAM + 15-DMT or M-III, 15-O-desmethyl tacrolimus | endoplasmic reticulum | - | - | 16501005, 12190331, 7536652, 1382896 Closed in the default model.
15DMTitr | 15-DMT or M-III, 15-O-desmethyl tacrolimus [endoplasmic reticulum] => 15-DMT or M-III, 15-O-desmethyl tacrolimus [cytosol] | several | - | - | - Closed in the default model.
efflux of 15-O-desmethyl tacrolimus into intestinal lumen by ABC transporter | ATP [cytosol] + H2O [cytosol] + 15-DMT or M-III, 15-O-desmethyl tacrolimus [cytosol] => ADP [cytosol] + H+ [cytosol] + Pi [cytosol] + 15-DMT or M-III, 15-O-desmethyl tacrolimus [extracellular] | several | - | - | 12190331 Closed in the default model.
exit of 15-O-desmethyl tacrolimus into portal blood | 15-DMT or M-III, 15-O-desmethyl tacrolimus [cytosol] => 15-DMT or M-III, 15-O-desmethyl tacrolimus [extracellular] | several | - | - | 12676880, 8732283, 12676880 Closed in the default model.
glucuronidation of 1-OH-midazolam in enterocytes | UDP-glucuronate + 1'-OH-midazolam => H+ + UDP + 1'-OH-midazolam-glucuronide | endoplasmic reticulum | - | UGT2B4 or UGT2B7 or UGT1A4 | 17998299 Closed in the default model.
1HMDGLUCitr | 1'-OH-midazolam-glucuronide [endoplasmic reticulum] => 1'-OH-midazolam-glucuronide [cytosol] | several | - | - | - Closed in the default model.
oxidation of midazolam to 1-OH-midazolam in hepatocytes | H+ + NADPH + O2 + Midazolam => H2O + NADP+ + 1'-OH-midazolam | endoplasmic reticulum | 1.14.13.-, 1.14.14.1 | CYP3A5 or CYP3A4 | 8689807, 3196361, 8185679, 18256203, 17635335
1OHMDZitr | 1'-OH-midazolam [endoplasmic reticulum] => 1'-OH-midazolam [cytosol] | several | - | - | - Closed in the default model.
efflux of 1-OH-midazolam into portal blood | 1'-OH-midazolam [cytosol] => 1'-OH-midazolam [extracellular] | several | - | - | 17498391 Closed in the default model.
glucuronidation of 2-hydroxy-atorvastatin-acid in hepatocytes | UDP-glucuronate + 2-hydroxy-atorvastatin-acid / ortho-hydroxy-atorvastatin acid => UDP + 2-hydroxy-atorvastatin-acyl-glucuronide | endoplasmic reticulum | 2.4.1.17 | UGT1A3 or UGT1A4 | 17470524, 16258024 Closed in the default model.
2HATVACIDGLUCitr | 2-hydroxy-atorvastatin-acyl-glucuronide [endoplasmic reticulum] => 2-hydroxy-atorvastatin-acyl-glucuronide [cytosol] | several | - | - | - Closed in the default model.
efflux of 2-hydroxy-atorvastatin-acyl-glucuronide into bile | ATP [cytosol] + H2O [cytosol] + 2-hydroxy-atorvastatin-acyl-glucuronide [cytosol] => ADP [cytosol] + H+ [cytosol] + Pi [cytosol] + 2-hydroxy-atorvastatin-acyl-glucuronide [extracellular] | several | - | ABCC2 or ABCB1 | 17470524, 16258024 Closed in the default model.
oxidation of atorvastatin acid to 2-hydroxy-atorvastatin-acid in hepatocytes | H+ + NADPH + O2 + atorvastatin-acid => H2O + NADP+ + 2-hydroxy-atorvastatin-acid / ortho-hydroxy-atorvastatin acid | endoplasmic reticulum | 1.14.13.-, 1.14.14.1 | CYP3A5 or CYP2C8 or CYP3A4 | 14531725, 9804052, 12036392, 15998357, 16388406, 18720283
glucuronidation of 2-hydroxy-atorvastatin-lactone in hepatocytes | UDP-glucuronate + 2-hydroxy-atorvastatin-lactone / ortho-hydroxy-atorvastatin lactone => H+ + UDP + 2-hydroxy-atorvastatin-lactone-glucuronide | endoplasmic reticulum | 2.4.1.17 | UGT1A3 or UGT1A4 | 17470524, 16258024
2HATVLACGLUCitr | 2-hydroxy-atorvastatin-lactone-glucuronide [endoplasmic reticulum] <=> 2-hydroxy-atorvastatin-lactone-glucuronide [cytosol] | several | - | - | -
efflux of 2-hydroxy-atorvastatin-lactone-glucuronide into bile | ATP [cytosol] + H2O [cytosol] + 2-hydroxy-atorvastatin-lactone-glucuronide [cytosol] => ADP [cytosol] + H+ [cytosol] + Pi [cytosol] + 2-hydroxy-atorvastatin-lactone-glucuronide [extracellular] | several | - | ABCC2 or ABCB1 | 17470524, 16258024
oxidation of atorvastatin lactone to 2-hydroxy-atorvastatin-lactone in hepatocytes | H+ + NADPH + O2 + atorvastatin-lactone => H2O + NADP+ + 2-hydroxy-atorvastatin-lactone / ortho-hydroxy-atorvastatin lactone | endoplasmic reticulum | 1.14.13.-, 1.14.14.1 | CYP3A5 or CYP3A4 | 14531725, 9804052, 12036392, 15998357, 16388406, 18720283
demethylation of tacrolimus to 31-O-desmethyl tacrolimus in hepatocytes | H+ + SAH + Tacrolimus => SAM + 31-DMT or M-II, 31-O-desmethyl tacrolimus | endoplasmic reticulum | - | - | 16501005, 12190331, 7536652, 1382896 Closed in the default model.
31DMTitr | 31-DMT or M-II, 31-O-desmethyl tacrolimus [endoplasmic reticulum] => 31-DMT or M-II, 31-O-desmethyl tacrolimus [cytosol] | several | - | - | - Closed in the default model.
efflux of 31-O-desmethyl tacrolimus into intestinal lumen by ABC transporter | ATP [cytosol] + H2O [cytosol] + 31-DMT or M-II, 31-O-desmethyl tacrolimus [cytosol] => ADP [cytosol] + H+ [cytosol] + Pi [cytosol] + 31-DMT or M-II, 31-O-desmethyl tacrolimus [extracellular] | several | - | - | 12190331 Closed in the default model.
exit of 31-O-desmethyl tacrolimus into portal blood | 31-DMT or M-II, 31-O-desmethyl tacrolimus [cytosol] => 31-DMT or M-II, 31-O-desmethyl tacrolimus [extracellular] | several | - | - | 12676880, 8732283, 12676880 Closed in the default model.
conversion of pravastatin to 3-alpha-5-beta-dihydroxy pravastatin in entercoytes | H+ + 2 NADPH + 2 O2 + pravastatin => 2 H2O + 2 NADP+ + 3'-alpha,5'beta-dihydroxy-pravastatin / 3'-alpha5'beta6'beta-trihydroxy pravastatin | endoplasmic reticulum | 1.14.13.- | CYP3A4 | 9929499, 1680649, 9804052, 11192473
formation of 3,5-dihydrodoil simvastatin | H+ + NADPH + O2 + simvastatin lactone form => NADP+ + 3',5'-dihydrodiol-simvastatin-lactone form | endoplasmic reticulum | 1.14.13.-, 1.14.14.1 | CYP2D6 or CYP3A5 or CYP2C8 or CYP3A4 | 9321523 Closed in the default model.
35DSMVitr | 3',5'-dihydrodiol-simvastatin-lactone form [endoplasmic reticulum] => 3',5'-dihydrodiol-simvastatin-lactone form [cytosol] | several | - | - | - Closed in the default model.
efflux of 3,5-dihydrodiol-simvastatin-lactone form into bile | ATP [cytosol] + H2O [cytosol] + 3',5'-dihydrodiol-simvastatin-lactone form [cytosol] => ADP [cytosol] + H+ [cytosol] + Pi [cytosol] + 3',5'-dihydrodiol-simvastatin-lactone form [extracellular] | several | - | - | - Closed in the default model.
conversion of 3-hydroxy-lovastatin lactone to acid form | H2O + 3''-hydroxy-lovastatin lactone form => H+ + 3''-hydroxy-lovastatin acid form | cytosol | 3.1.1.2 | PON3 | 1929403
release of 3-hydroxy-lovastatin acid form into bile | ATP [cytosol] + H2O [cytosol] + 3''-hydroxy-lovastatin acid form [cytosol] => ADP [cytosol] + H+ [cytosol] + Pi [cytosol] + 3''-hydroxy-lovastatin acid form [extracellular] | several | - | - | 1929403
oxidation of pravastatin to 3-hydroxy pravastatin in hepatocytes | H+ + NADPH + O2 + pravastatin => H2O + NADP+ + 3'-S-hydroxy-pravastatin | endoplasmic reticulum | 1.14.13.-, 1.14.13.30 | CYP3A4 or CYP4F2 or CYP4F3 | 9929499, 1680649, 9804052, 11192473 Closed in the default model.
3HPVSitr | 3'-S-hydroxy-pravastatin [endoplasmic reticulum] => 3'-S-hydroxy-pravastatin [cytosol] | several | - | - | - Closed in the default model.
efflux of 3-S-hydroxy-pravastatin into bile | ATP [cytosol] + H2O [cytosol] + 3'-S-hydroxy-pravastatin [cytosol] => ADP [cytosol] + H+ [cytosol] + Pi [cytosol] + 3'-S-hydroxy-pravastatin [extracellular] | several | - | ABCC2 or ABCB11 or ABCG2 | 16714062, 17177112 Closed in the default model.
3-hydroxy pravastatin exit into portal blood | 3'-S-hydroxy-pravastatin [cytosol] <=> 3'-S-hydroxy-pravastatin [extracellular] | several | - | - | 11192473
uptake of 3-hydroxy pravastatin by hepatocytes | HCO3- [cytosol] + 3'-S-hydroxy-pravastatin [extracellular] => HCO3- [extracellular] + 3'-S-hydroxy-pravastatin [cytosol] | several | - | SLCO1B1 or SLCO2B1 | 17177112 Closed in the default model.
3HPVSCOAhc | ATP + CoA + 3'-S-hydroxy-pravastatin => AMP + PPi + 3'-S-hydroxy-pravastatin-CoA | cytosol | - | - | -
conversion of 3-hydroxy simvastatin lactone to acid form | H2O + 3'-hydroxy-simvastatin-lactone form => H+ + 3'-hydroxy-simvastatin-acid form | cytosol | 3.1.1.2 | PON3 | 1976071, 9321523 Closed in the default model.
efflux of 3-hydroxy-simvastatin-acid form into bile | ATP [cytosol] + H2O [cytosol] + 3'-hydroxy-simvastatin-acid form [cytosol] => ADP [cytosol] + H+ [cytosol] + Pi [cytosol] + 3'-hydroxy-simvastatin-acid form [extracellular] | several | - | - | - Closed in the default model.
acid catalyzed rearrangement of 6-beta-hydroxy-simvastatin to 3-hydroxy simvastatin | 6'-beta-hydroxy simvastatin lactone => 3'-hydroxy-simvastatin-lactone form | endoplasmic reticulum | 1.14.13.-, 1.14.14.1 | CYP2D6 or CYP3A5 or CYP2C8 or CYP3A4 | 9321523, 9804052, 1976071, 1971563, 15998357, 9217719, 16388406 Closed in the default model.
3HSMVitr | 3'-hydroxy-simvastatin-lactone form [endoplasmic reticulum] => 3'-hydroxy-simvastatin-lactone form [cytosol] | several | - | - | - Closed in the default model.
isomerization of pravastatin to 3-alpha-iso-pravastatin in hepatocytes | pravastatin => 3-alpha-iso-pravastatin | cytosol | - | - | 9929499, 1680649, 11192473, 9804052 Closed in the default model.
oxidation of acetaminophen to 3-OH-acetaminophen in hepatocytes | H+ + NADPH + O2 + acetaminophen/paracetamol => H2O + NADP+ + 3-hydroxy-acetaminophen | endoplasmic reticulum | 1.14.13.- | CYP2E1 or CYP2A6 | 11095574 Closed in the default model.
excretion of 4-beta-OH-gliclazide into bile | ATP [cytosol] + H2O [cytosol] + 4-beta-OH-gliclazide [cytosol] => ADP [cytosol] + H+ [cytosol] + Pi [cytosol] + 4-beta-OH-gliclazide [extracellular] | several | - | - | 1794262 Closed in the default model.
oxidation of gliclazide to 4-beta-OH-gliclazide in hepatocytes | H+ + NADPH + O2 + Gliclazide => H2O + NADP+ + 4-beta-OH-gliclazide | endoplasmic reticulum | - | - | 18204476, 1794262, 17517049, 8825191, 3984386 Closed in the default model.
4BHGLZitr | 4-beta-OH-gliclazide [endoplasmic reticulum] => 4-beta-OH-gliclazide [cytosol] | several | - | - | - Closed in the default model.
excretion of 4-beta-OH-gliclazide into hepatic vein | 4-beta-OH-gliclazide [cytosol] => 4-beta-OH-gliclazide [extracellular] | several | - | - | 8825191 Closed in the default model.

Subsystem: Drug metabolism